Path2Models BMID000000140777: Carbon fixation pathways in prokaryotes
Organism: Mycobacterium bovis (strain ATCC BAA-935 / AF2122/97)
29 reactions and 84 genes.
The model assigns no subsystems; reactions are grouped by the KEGG pathway of their KEGG reaction, so a group may be only a fragment of its pathway. Arrows are two-way because the pipeline did not curate directions.

1. Succinate:CoA ligase (ADP-forming), EC 6.2.1.4, 6.2.1.5
   ADP + phosphate + succinyl-CoA(5-) <-> CoA + succinate(2-) + ATP  (intracellular)
   Genes: Mb0976 or Mb0977
   KEGG R00405

2. Succinate:(acceptor) oxidoreductase, EC 1.3.5.1, 1.3.99.1
   H(+) + succinate(2-) + FAD <-> H(+) + FADH2 + fumarate(2-)  (intracellular)
   Genes: Mb0253c or Mb0254c or Mb1578 or Mb1579 or Mb1580 or Mb3345 or Mb3346 or Mb3347 or Mb3348
   KEGG R00408

3. (S)-malate hydro-lyase (fumarate-forming), EC 4.2.1.2
   H2O + fumarate(2-) <-> (S)-malate  (intracellular)
   Genes: Mb1128c
   KEGG R01082

4. (S)-malate:NAD+ oxidoreductase, EC 1.1.1.299, 1.1.1.37, 1.1.1.38
   H(+) + NADH(2-) + oxaloacetate <-> NAD(+) + (S)-malate  (intracellular)
   Genes: Mb1272
   KEGG R00342

5. succinyl-CoA:malate CoA-transferase, EC 2.8.3.-
   succinyl-CoA(5-) + (S)-malate <-> (S)-malyl-CoA + succinate(2-)  (intracellular)
   Genes: Mb0976 or Mb0977
   KEGG R00406

6. (S)-3-Hydroxybutanoyl-CoA:NAD+ oxidoreductase, EC 1.1.1.157, 1.1.1.211, 1.1.1.35
   H(+) + NADH(2-) + acetoacetyl-CoA(4-) <-> (S)-3-hydroxybutanoyl-CoA(4-) + NAD(+)  (intracellular)
   Genes: Mb0883 or Mb0477 or Mb1742 or Mb1743
   KEGG R01975

7. (S)-3-Hydroxybutanoyl-CoA hydro-lyase, EC 4.2.1.-, 4.2.1.116, 4.2.1.17, 4.2.1.55
   H2O + crotonoyl-CoA(4-) <-> (S)-3-hydroxybutanoyl-CoA(4-)  (intracellular)
   Genes: Mb0464c or Mb0649c or Mb0692 or Mb0694 or Mb0883 or Mb0929 or Mb0996c or Mb1099c or Mb1100c or Mb1173c or Mb1174c or Mb1507 or Mb1970c or Mb2511 or Mb2698 or Mb2855 or Mb3065c or Mb3408 or Mb3545 or Mb3580 or Mb3803
   KEGG R03026

8. isocitrate hydro-lyase (cis-aconitate-forming), EC 4.2.1.3
   H2O + cis-aconitate(3-) <-> isocitrate(3-)  (intracellular)
   Genes: Mb1511c
   KEGG R01900

9. Isocitrate:NADP+ oxidoreductase (decarboxylating), EC 1.1.1.42
   CO(2) + 2-oxoglutarate + NADPH <-> NADP(+) + isocitrate(3-)  (intracellular)
   Genes: Mb0067c or Mb3371c
   KEGG R00267

10. 3-oxopropanoate:NADP+ oxidoreductase (CoA-malonylating), EC 1.2.1.-, 1.2.1.18, 1.2.1.75
   H(+) + malonyl-CoA(5-) + NADPH <-> CoA + 3-oxopropanoate + NADP(+)  (intracellular)
   Genes: Mb0775c
   KEGG R00740

11. 5,10-methylenetetrahydrofolate:NADP+ oxidoreductase, EC 1.5.1.5
   (6R)-5,10-methylenetetrahydrofolate + NADP(+) <-> (6R)-5,10-methenyltetrahydrofolate + NADPH  (intracellular)
   Genes: Mb3391c
   KEGG R01220

12. 5,10-Methenyltetrahydrofolate 5-hydrolase (decyclizing), EC 3.5.4.9, 6.3.4.3
   H2O + (6R)-5,10-methenyltetrahydrofolate <-> H(+) + 10-formyltetrahydrofolate(2-)  (intracellular)
   Genes: Mb3391c
   KEGG R01655

13. Formate:tetrahydrofolate ligase (ADP-forming), EC 3.5.4.9, 6.3.4.3
   ATP + formate + (6S)-5,6,7,8-tetrahydrofolate <-> 10-formyltetrahydrofolate(2-) + ADP + phosphate  (intracellular)
   Genes: Mb0395 or Mb0981 or Mb0982
   KEGG R00943

14. citrate hydro-lyase (cis-aconitate-forming), EC 4.2.1.3, 4.2.1.4
   H2O + cis-aconitate(3-) <-> citrate  (intracellular)
   Genes: Mb1511c
   KEGG R01325

15. acetyl-CoA:oxaloacetate C-acetyltransferase [(pro-S)-carboxymethyl-forming, ADP-phosphorylating], EC 2.3.3.8, 4.1.3.6
   CoA + citrate + ATP <-> acetyl-CoA(4-) + oxaloacetate + ADP + phosphate  (intracellular)
   Genes: Mb0913c or Mb0920 or Mb1162 or Mb2526c or Mb3102c
   KEGG R00352

16. Acetate:CoA ligase (AMP-forming), EC 6.2.1.1
   diphosphate(3-) + AMP + acetyl-CoA(4-) <-> CoA + acetate + ATP  (intracellular)
   Genes: Mb3691
   KEGG R00235

17. ATP:acetate phosphotransferase, EC 2.7.2.1, 2.7.2.15
   acetyl phosphate(2-) + ADP <-> acetate + ATP  (intracellular)
   Genes: Mb0417
   KEGG R00315

18. Acetyl-CoA:acetyl-CoA C-acetyltransferase, EC 2.3.1.16, 2.3.1.9
   CoA + acetoacetyl-CoA(4-) <-> 2 acetyl-CoA(4-)  (intracellular)
   Genes: Mb0249 or Mb0882 or Mb0938c or Mb1103c or Mb1167 or Mb1358 or Mb1898 or Mb3553 or Mb3576 or Mb3586c
   KEGG R00238

19. acetyl-CoA:phosphate acetyltransferase, EC 2.3.1.8
   CoA + acetyl phosphate(2-) <-> acetyl-CoA(4-) + phosphate  (intracellular)
   Genes: Mb0416
   KEGG R00230

20. Acetyl-CoA:carbon-dioxide ligase (ADP-forming), EC 6.4.1.2
   H(+) + malonyl-CoA(5-) + ADP + phosphate <-> acetyl-CoA(4-) + ATP + bicarbonate  (intracellular)
   Genes: Mb0928c or Mb2529c or Mb3313
   KEGG R00742

21. Pyruvate:carbon-dioxide ligase (ADP-forming), EC 6.4.1.1
   pyruvate + ATP + bicarbonate <-> H(+) + oxaloacetate + ADP + phosphate  (intracellular)
   Genes: Mb2991c
   KEGG R00344

22. phosphate:oxaloacetate carboxy-lyase (adding phosphate;phosphoenolpyruvate-forming), EC 4.1.1.31
   H(+) + oxaloacetate + phosphate <-> CO(2) + H2O + phosphoenolpyruvate  (intracellular)
   Genes: Mb0217
   KEGG R00345

23. 2-oxoglutarate:ferredoxin oxidoreductase (decarboxylating), EC 1.2.7.3
   2 H(+) + CO(2) + 2 reduced ferredoxin + succinyl-CoA(5-) <-> CoA + 2 oxidized ferredoxin + 2-oxoglutarate  (intracellular)
   Genes: Mb2481c or Mb2482c or Mb0471 or Mb0819c or Mb2238 or Mb3331c
   KEGG R01197

24. pyruvate:ferredoxin 2-oxidoreductase (CoA-acetylating), EC 1.2.7.-, 1.2.7.1
   H(+) + CO(2) + reduced ferredoxin + acetyl-CoA(4-) <-> CoA + oxidized ferredoxin + pyruvate  (intracellular)
   Genes: Mb0471 or Mb0819c or Mb0866 or Mb2265 or Mb2523c or Mb2524c or Mb2525c or Mb3331c
   KEGG R01196

25. ATP:pyruvate,phosphate phosphotransferase, EC 2.7.9.1
   pyruvate + ATP + phosphate <-> H(+) + diphosphate(3-) + AMP + phosphoenolpyruvate  (intracellular)
   Genes: Mb1158c
   KEGG R00206

26. ATP:pyruvate,water phosphotransferase, EC 2.7.9.2
   H2O + pyruvate + ATP <-> 2 H(+) + AMP + phosphoenolpyruvate + phosphate  (intracellular)
   Genes: Mb1643
   KEGG R00199

27. Propanoyl-CoA:carbon-dioxide ligase (ADP-forming), EC 6.4.1.3
   H(+) + (S)-methylmalonyl-CoA(5-) + ADP + phosphate <-> ATP + bicarbonate + propionyl-CoA(4-)  (intracellular)
   Genes: Mb3308
   KEGG R01859

28. (R)-Methylmalonyl-CoA CoA-carbonylmutase, EC 5.4.99.2
   succinyl-CoA(5-) <-> (R)-methylmalonyl-CoA(5-)  (intracellular)
   Genes: Mb1529 or Mb1530
   KEGG R00833

29. 3-Hydroxypropionyl-CoA hydro-lyase, EC 4.2.1.116, 4.2.1.17
   H2O + acryloyl-CoA(4-) <-> 3-hydroxypropanoyl-CoA(4-)  (intracellular)
   Genes: Mb0464c or Mb0649c or Mb0692 or Mb0694 or Mb0883 or Mb0929 or Mb0996c or Mb1099c or Mb1100c or Mb1173c or Mb1174c or Mb1507 or Mb1970c or Mb2511 or Mb2698 or Mb2855 or Mb3065c or Mb3408 or Mb3545 or Mb3580 or Mb3803
   KEGG R03045